One subsystem of AGORA2 Aeromonas dhakensis 277, a genome-scale metabolic model of Aeromonas dhakensis 277, version 2.01: 19 reactions and 33 genes.

1. 3-deoxy-D-arabino-heptulosonate 7-phosphate synthetase, EC 4.1.2.15
   D-Erythrose 4-phosphate + H2O + Phosphoenolpyruvate → 2-Dehydro-3-deoxy-D-arabino-heptonate 7-phosphate + phosphate  (cytosol)
   Genes: unknown gene and (F883_RS0105815 or F883_RS0104035 or F883_RS0101470 or F883_RS0100200) and unknown gene

2. 3-dehydroquinate synthase, EC 4.2.3.4
   2-Dehydro-3-deoxy-D-arabino-heptonate 7-phosphate → 3-Dehydroquinate + phosphate  (cytosol)
   Genes: F883_RS0115385 or WP_005298389.1

3. 3-dehydroquinate dehydratase, irreversible, EC 4.2.1.10
   3-Dehydroquinate → 3-Dehydroshikimate + H2O  (cytosol)
   Genes: F883_RS0119440 or WP_017788399.1

4. shikimate dehydrogenase, EC 1.1.1.25
   3-Dehydroshikimate + H+ + NADPH ⇌ NADP+ + Shikimate  (cytosol)
   Genes: F883_RS0121495 or WP_017788639.1

5. shikimate kinase, EC 2.7.1.71
   ATP + Shikimate → ADP + H+ + Shikimate 5-phosphate  (cytosol)
   Genes: 1268080.3.3033_1.peg

6. 3-phosphoshikimate 1-carboxyvinyltransferase, EC 2.5.1.19
   Phosphoenolpyruvate + Shikimate 5-phosphate ⇌ 5-O-(1-Carboxyvinyl)-3-phosphoshikimate + phosphate  (cytosol)
   Genes: 1268080.3.1166_6.peg

7. chorismate synthase, EC 4.2.3.5
   5-O-(1-Carboxyvinyl)-3-phosphoshikimate → chorismate + phosphate  (cytosol)
   Genes: 1268080.3.3132_9.peg

8. chorismate mutase, EC 5.4.99.5
   chorismate → Prephenate  (cytosol)
   Genes: 1268080.3.2654_10_13.peg or 1268080.3.808_10_23.peg

9. L-arogenate:2-oxoglutarate aminotransferase, EC 2.6.1.57
   L-Arogenate + Oxaloacetate ⇌ L-aspartate + Prephenate  (cytosol)
   Genes: 1268080.3.2398_21.peg or 1268080.3.3014_21.peg or 1268080.3.3286_20.peg or 1268080.3.3407_21.peg or 1268080.3.90_16_21.peg or 1268080.3.90_16_21.peg or 1268080.3.994_21.peg

10. prephenate dehydratase, EC 4.2.1.51
   H+ + Prephenate → CO2 + H2O + keto-phenylpyruvate  (cytosol)
   Genes: 1268080.3.2654_10_13.peg

11. Phenylalanine Transaminase, EC 2.6.1.1, 2.6.1.42, 2.6.1.5, 2.6.1.57, 2.6.1.58, 2.6.1.9
   2-Oxoglutarate + L-phenylalanine ⇌ L-glutamate + keto-phenylpyruvate  (cytosol)
   Genes: 1268080.3.2398_21.peg or 1268080.3.3014_21.peg or 1268080.3.3286_20.peg or 1268080.3.3407_21.peg or 1268080.3.90_16_21.peg or 1268080.3.90_16_21.peg or 1268080.3.994_21.peg

12. 3,4-Dihydroxy-L-phenylalanine:2-oxoglutarate aminotransferase
   2 L-dopa + 2 2-Oxoglutarate ⇌ 2 3-(4-hydroxyphenyl)pyruvate + 2 L-glutamate + O2  (cytosol)
   Genes: WP_005301608.1

13. Phenylpyruvate:Oxygen Oxidoreductase (Hydroxylating, Decarboxylating), EC 1.13.11.27
   O2 + keto-phenylpyruvate → 2-Hydroxyphenylacetate + CO2  (cytosol)
   Genes: (WP_005302356.1 or F883_RS0104790) or (F883_RS0104790 or WP_005302356.1)

14. 2-oxopent-4-enoate hydratase, EC 4.2.1.80
   H2O + 2-Oxopent-4-enoate → 4-Hydroxy-2-oxopentanoate  (cytosol)
   Genes: WP_017786743.1

15. L-Phenylalanine,tetrahydrobiopterin:oxygen oxidoreductase, EC 1.14.16.1
   O2 + L-phenylalanine + 5,6,7,8-tetrahydrobiopterin → 6,7-dihydrobiopterin + H2O + L-tyrosine  (cytosol)
   Genes: F883_RS0108010

16. Phenolic phosphate Hydrolase
   CO2 + H2O + Phenylphosphate ⇌ 4-hydroxybenzoate + 2 H+ + phosphate  (cytosol)
   Genes: WP_017786946.1 or WP_017786944.1

17. L-Phenylalanine, Tetrahydrobiopterin:Oxygen Oxidoreductase (4-Hydroxylating)
   O2 + L-phenylalanine + 5,6,7,8-tetrahydrobiopterin → 4a-hydroxytetrahydrobiopterin + L-tyrosine  (cytosol)
   Genes: F883_RS0108010

18. L-Phenylalanine Carboxy-Lyase, EC 4.1.1.28, 4.1.1.53
   H+ + L-phenylalanine → CO2 + 2-phenylethanamine  (cytosol)
   Genes: WP_005308531.1 or F883_RS0110710

19. L-Phenylalanine ammonia-lyase
   L-phenylalanine ⇌ trans-Cinnamate + Ammonium  (cytosol)
   Genes: F883_RS0109610 or WP_017787323.1 or WP_017788371.1

Genes: 1268080.3.2654_10_13.peg, 1268080.3.808_10_23.peg, 1268080.3.3132_9.peg, F883_RS0105815, F883_RS0104035, F883_RS0101470, F883_RS0100200, WP_005301608.1, F883_RS0115385, WP_005298389.1, F883_RS0119440, WP_017788399.1, 1268080.3.2398_21.peg, 1268080.3.3014_21.peg, 1268080.3.3286_20.peg, 1268080.3.3407_21.peg, 1268080.3.90_16_21.peg, 1268080.3.994_21.peg, WP_017786743.1, F883_RS0108010, WP_017786946.1, WP_017786944.1, WP_005308531.1, F883_RS0110710, WP_005302356.1, F883_RS0104790, 1268080.3.1166_6.peg, F883_RS0109610, WP_017787323.1, WP_017788371.1, F883_RS0121495, WP_017788639.1, 1268080.3.3033_1.peg

Subsystem: Phenylalanine metabolism